Ascorbate and aldarate metabolism in Acinetobacter baumannii AB4A3
Subsystem of AGORA2 Acinetobacter baumannii AB4A3, a genome-scale metabolic model of Acinetobacter baumannii AB4A3, version 2.01. It holds 5 reactions and 4 genes.

- L-Arabinonate ⇌ 2-Dehydro-3-deoxy-L-pentonate + H2O in the cytosol. L-Arabinonate hydro-lyase (EC 4.2.1.25), encoded by B821_RS0105180.
- D-Galactarate → 5-Dehydro-4-deoxy-D-glucarate + H2O in the cytosol. galactarate dehydratase (EC 4.2.1.42), encoded by B821_RS0101505.
- 5-Dehydro-4-deoxy-D-glucarate + H+ → 2,5-Dioxopentanoate + CO2 + H2O in the cytosol. 5-Dehydro-4-deoxy-D-glucarate hydro-lyase (decarboxylating), irreversible, encoded by B821_RS0101490.
- D-glucarate(2-) → 5-Dehydro-4-deoxy-D-glucarate + H2O in the cytosol. glucarate dehydratase (EC 4.2.1.40), encoded by B821_RS0101495.
- D-glucarate(2-) → 2-Dehydro-3-deoxy-D-glucarate + H2O in the cytosol. D-glucarate hydro-lyase (EC 4.2.1.40), encoded by B821_RS0101495.

Genes: B821_RS0105180, B821_RS0101490, B821_RS0101505, B821_RS0101495